Lactococcus_lactis_MG1363 (cnapy-org/metabolic-pathway-maps): GENE ASSOCIATION: llmg 2019PROTEIN CLASS: 2.6.1.1PROTEIN ASSOCIATION: AspB1
Organism: Lactococcus lactis
3 reactions and 1 gene.

- 2 Oxoglutarate + H + L Cysteine ⇌ L Glutamate + Mercaptopyruvate in the cytosol. aspartate transaminase, encoded by llmg_2019.
- 4 Hydroxy L glutamate + 2 Oxoglutarate ⇌ L Glutamate + D 4 Hydroxy 2 oxoglutarate in the cytosol. aspartate transaminase, encoded by llmg_2019.
- 2 Oxoglutarate + L Aspartate ⇌ L Glutamate + Oxaloacetate in the cytosol. aspartate transaminase, encoded by llmg_2019.